TRANSPORT, EXTRACELLULAR in an organism or community that the file does not name (part 4 of 6)
Subsystem of reduced_model_S23 (LewisLabUCSD/iCHO3K), a genome-scale metabolic model of an organism or community that the file does not name. It holds 940 reactions and 198 genes.

reaction | equation | compartment | EC | gene rule | PMID
Amino Acid-Polyamine-Organocation (APC) TCDB:2.A.3.8.1 | l-isoleucine [cytosol] + l-serine [extracellular space] ⇌ l-serine [cytosol] + l-isoleucine [extracellular space] | several | - | Slc7a5 | -
Amino Acid-Polyamine-Organocation (APC) TCDB:2.A.3.8.1 | l-isoleucine [cytosol] + l-methionine [extracellular space] ⇌ l-methionine [cytosol] + l-isoleucine [extracellular space] | several | - | Slc7a5 | -
Amino Acid-Polyamine-Organocation (APC) TCDB:2.A.3.8.1 | l-isoleucine [cytosol] + l-tryptophan [extracellular space] ⇌ l-tryptophan [cytosol] + l-isoleucine [extracellular space] | several | - | Slc7a5 | -
Amino Acid-Polyamine-Organocation (Apc) Tcdb:2.A.3.8.1 | l-isoleucine [cytosol] + l-phenylalanine [extracellular space] ⇌ l-phenylalanine [cytosol] + l-isoleucine [extracellular space] | several | - | Slc7a5 | -
Amino Acid-Polyamine-Organocation (APC) TCDB:2.A.3.8.1 | l-isoleucine [cytosol] + l-tyrosine [extracellular space] ⇌ l-tyrosine [cytosol] + l-isoleucine [extracellular space] | several | - | Slc7a5 | -
Amino Acid-Polyamine-Organocation (Apc) Tcdb:2.A.3.8.1 | l-isoleucine [cytosol] + l-leucine [extracellular space] ⇌ l-leucine [cytosol] + l-isoleucine [extracellular space] | several | - | Slc7a5 | -
Amino Acid-Polyamine-Organocation (APC) TCDB:2.A.3.8.1 | l-isoleucine [cytosol] + l-proline [extracellular space] ⇌ l-proline [cytosol] + l-isoleucine [extracellular space] | several | - | Slc7a5 and Slc3a2 | -
Amino Acid-Polyamine-Organocation (APC) TCDB:2.A.3.8.1 | l-isoleucine [cytosol] + l-valine [extracellular space] ⇌ l-valine [cytosol] + l-isoleucine [extracellular space] | several | - | Slc7a5 and Slc3a2 | -
Amino Acid-Polyamine-Organocation (APC) TCDB:2.A.3.8.1 | l-isoleucine [cytosol] + l-threonine [extracellular space] ⇌ l-threonine [cytosol] + l-isoleucine [extracellular space] | several | - | Slc7a5 and Slc3a2 | -
Amino Acid-Polyamine-Organocation (APC) TCDB:2.A.3.8.1 | l-isoleucine [cytosol] + l-homoserine [extracellular space] ⇌ l-homoserine [cytosol] + l-isoleucine [extracellular space] | several | - | Slc7a5 and Slc3a2 | -
Amino Acid-Polyamine-Organocation (APC) TCDB:2.A.3.8.1 | l-homoserine [cytosol] + l-serine [extracellular space] ⇌ l-serine [cytosol] + l-homoserine [extracellular space] | several | - | Slc7a5 | -
Amino Acid-Polyamine-Organocation (APC) TCDB:2.A.3.8.1 | l-homoserine [cytosol] + l-methionine [extracellular space] ⇌ l-methionine [cytosol] + l-homoserine [extracellular space] | several | - | Slc7a5 | -
Amino Acid-Polyamine-Organocation (APC) TCDB:2.A.3.8.1 | l-homoserine [cytosol] + l-tryptophan [extracellular space] ⇌ l-tryptophan [cytosol] + l-homoserine [extracellular space] | several | - | Slc7a5 | -
Amino Acid-Polyamine-Organocation (APC) TCDB:2.A.3.8.1 | l-homoserine [cytosol] + l-phenylalanine [extracellular space] ⇌ l-phenylalanine [cytosol] + l-homoserine [extracellular space] | several | - | Slc7a5 | -
Amino Acid-Polyamine-Organocation (APC) TCDB:2.A.3.8.1 | l-homoserine [cytosol] + l-tyrosine [extracellular space] ⇌ l-tyrosine [cytosol] + l-homoserine [extracellular space] | several | - | Slc7a5 | -
Amino Acid-Polyamine-Organocation (APC) TCDB:2.A.3.8.1 | l-homoserine [cytosol] + l-leucine [extracellular space] ⇌ l-leucine [cytosol] + l-homoserine [extracellular space] | several | - | Slc7a5 and Slc3a2 | -
Amino Acid-Polyamine-Organocation (APC) TCDB:2.A.3.8.1 | l-homoserine [cytosol] + l-proline [extracellular space] ⇌ l-proline [cytosol] + l-homoserine [extracellular space] | several | - | Slc7a5 and Slc3a2 | -
Amino Acid-Polyamine-Organocation (APC) TCDB:2.A.3.8.1 | l-homoserine [cytosol] + l-valine [extracellular space] ⇌ l-valine [cytosol] + l-homoserine [extracellular space] | several | - | Slc7a5 and Slc3a2 | -
Amino Acid-Polyamine-Organocation (APC) TCDB:2.A.3.8.1 | l-homoserine [cytosol] + l-threonine [extracellular space] ⇌ l-threonine [cytosol] + l-homoserine [extracellular space] | several | - | Slc7a5 and Slc3a2 | -
Y+LAT2 Utilized transport | l-serine [cytosol] + sodium [extracellular space] + l-homoserine [extracellular space] → l-homoserine [cytosol] + sodium [cytosol] + l-serine [extracellular space] | several | - | Slc7a6 and Slc3a2 | -
Y+LAT2 Utilized transport | l-homoserine [cytosol] + sodium [extracellular space] + l-serine [extracellular space] → l-serine [cytosol] + sodium [cytosol] + l-homoserine [extracellular space] | several | - | Slc7a6 and Slc3a2 | -
Y+LAT2 Utilized transport | l-methionine [cytosol] + sodium [extracellular space] + l-homoserine [extracellular space] → l-homoserine [cytosol] + sodium [cytosol] + l-methionine [extracellular space] | several | - | Slc7a6 and Slc3a2 | -
Y+LAT2 Utilized transport | l-homoserine [cytosol] + sodium [extracellular space] + l-methionine [extracellular space] → l-methionine [cytosol] + sodium [cytosol] + l-homoserine [extracellular space] | several | - | Slc7a6 and Slc3a2 | -
Y+LAT2 Utilized transport | l-tryptophan [cytosol] + sodium [extracellular space] + l-homoserine [extracellular space] → l-homoserine [cytosol] + sodium [cytosol] + l-tryptophan [extracellular space] | several | - | Slc7a6 and Slc3a2 | -
Y+LAT2 Utilized transport | l-homoserine [cytosol] + sodium [extracellular space] + l-tryptophan [extracellular space] → l-tryptophan [cytosol] + sodium [cytosol] + l-homoserine [extracellular space] | several | - | Slc7a6 and Slc3a2 | -
Y+LAT2 Utilized transport | l-phenylalanine [cytosol] + sodium [extracellular space] + l-homoserine [extracellular space] → l-homoserine [cytosol] + sodium [cytosol] + l-phenylalanine [extracellular space] | several | - | Slc7a6 and Slc3a2 | -
Y+LAT2 Utilized transport | l-homoserine [cytosol] + sodium [extracellular space] + l-phenylalanine [extracellular space] → l-phenylalanine [cytosol] + sodium [cytosol] + l-homoserine [extracellular space] | several | - | Slc7a6 and Slc3a2 | -
Y+LAT2 Utilized transport | l-tyrosine [cytosol] + sodium [extracellular space] + l-homoserine [extracellular space] → l-homoserine [cytosol] + sodium [cytosol] + l-tyrosine [extracellular space] | several | - | Slc7a6 and Slc3a2 | -
Y+LAT2 Utilized transport | l-homoserine [cytosol] + sodium [extracellular space] + l-tyrosine [extracellular space] → l-tyrosine [cytosol] + sodium [cytosol] + l-homoserine [extracellular space] | several | - | Slc7a6 and Slc3a2 | -
Y+LAT2 Utilized transport | l-leucine [cytosol] + sodium [extracellular space] + l-homoserine [extracellular space] → l-homoserine [cytosol] + l-leucine [extracellular space] + sodium [cytosol] | several | - | Slc7a6 and Slc3a2 | -
Y+LAT2 Utilized transport | l-homoserine [cytosol] + l-leucine [extracellular space] + sodium [extracellular space] → l-leucine [cytosol] + sodium [cytosol] + l-homoserine [extracellular space] | several | - | Slc7a6 and Slc3a2 | -
Y+LAT2 Utilized transport | l-proline [cytosol] + sodium [extracellular space] + l-homoserine [extracellular space] → l-homoserine [cytosol] + sodium [cytosol] + l-proline [extracellular space] | several | - | Slc7a6 and Slc3a2 | -
Y+LAT2 Utilized transport | l-homoserine [cytosol] + sodium [extracellular space] + l-proline [extracellular space] → l-proline [cytosol] + sodium [cytosol] + l-homoserine [extracellular space] | several | - | Slc7a6 and Slc3a2 | -
Y+LAT2 Utilized transport | l-valine [cytosol] + sodium [extracellular space] + l-homoserine [extracellular space] → l-homoserine [cytosol] + sodium [cytosol] + l-valine [extracellular space] | several | - | Slc7a6 and Slc3a2 | -
Y+LAT2 Utilized transport | l-homoserine [cytosol] + sodium [extracellular space] + l-valine [extracellular space] → l-valine [cytosol] + sodium [cytosol] + l-homoserine [extracellular space] | several | - | Slc7a6 and Slc3a2 | -
Y+LAT2 Utilized transport | l-threonine [cytosol] + sodium [extracellular space] + l-homoserine [extracellular space] → l-homoserine [cytosol] + sodium [cytosol] + l-threonine [extracellular space] | several | - | Slc7a6 and Slc3a2 | -
Y+LAT2 Utilized transport | l-homoserine [cytosol] + sodium [extracellular space] + l-threonine [extracellular space] → l-threonine [cytosol] + sodium [cytosol] + l-homoserine [extracellular space] | several | - | Slc7a6 and Slc3a2 | -
Y+LAT2 Utilized transport | l-isoleucine [cytosol] + sodium [extracellular space] + l-homoserine [extracellular space] → l-homoserine [cytosol] + sodium [cytosol] + l-isoleucine [extracellular space] | several | - | Slc7a6 and Slc3a2 | -
Y+LAT2 Utilized transport | l-homoserine [cytosol] + sodium [extracellular space] + l-isoleucine [extracellular space] → l-isoleucine [cytosol] + sodium [cytosol] + l-homoserine [extracellular space] | several | - | Slc7a6 and Slc3a2 | -
Y+LAT2 Utilized transport | l-lysinium(1+) [cytosol] + sodium [extracellular space] + l-homoserine [extracellular space] → l-homoserine [cytosol] + sodium [cytosol] + l-lysinium(1+) [extracellular space] | several | - | Slc7a6 and Slc3a2 | -
Amino Acid-Polyamine-Organocation (APC) TCDB:2.A.3.8.15 | l-homoserine [cytosol] + l-lysinium(1+) [extracellular space] → l-lysinium(1+) [cytosol] + l-homoserine [extracellular space] | several | - | (Slc7a6 or Slc7a9) and Slc3a2 | -
Y+LAT2 Utilized transport | ornithine [cytosol] + sodium [extracellular space] + l-homoserine [extracellular space] → ornithine [extracellular space] + l-homoserine [cytosol] + sodium [cytosol] | several | - | Slc7a6 and Slc3a2 | -
Amino Acid-Polyamine-Organocation (APC) TCDB:2.A.3.8.15 | l-homoserine [cytosol] + l-argininium(1+) [extracellular space] → l-argininium(1+) [cytosol] + l-homoserine [extracellular space] | several | - | (Slc7a6 or Slc7a9) and Slc3a2 | -
Y+LAT2 Utilized transport | l-histidine [cytosol] + sodium [extracellular space] + l-homoserine [extracellular space] → l-homoserine [cytosol] + sodium [cytosol] + l-histidine [extracellular space] | several | - | Slc7a6 and Slc3a2 | -
Amino Acid-Polyamine-Organocation (APC) TCDB:2.A.3.8.15 | l-methionine [cytosol] + l-histidine [extracellular space] → l-histidine [cytosol] + l-methionine [extracellular space] | several | - | (Slc7a6 or Slc7a9) and Slc3a2 | -
Y+LAT2 Utilized transport | l-histidine [cytosol] + sodium [extracellular space] + l-serine [extracellular space] → l-serine [cytosol] + sodium [cytosol] + l-histidine [extracellular space] | several | - | Slc7a6 and Slc3a2 | -
Amino Acid-Polyamine-Organocation (APC) TCDB:2.A.3.8.15 | l-tryptophan [cytosol] + l-histidine [extracellular space] → l-histidine [cytosol] + l-tryptophan [extracellular space] | several | - | (Slc7a6 or Slc7a9) and Slc3a2 | -
Y+LAT2 Utilized transport | l-histidine [cytosol] + sodium [extracellular space] + l-methionine [extracellular space] → l-methionine [cytosol] + sodium [cytosol] + l-histidine [extracellular space] | several | - | Slc7a6 and Slc3a2 | -
Amino Acid-Polyamine-Organocation (APC) TCDB:2.A.3.8.15 | l-tyrosine [cytosol] + l-histidine [extracellular space] → l-histidine [cytosol] + l-tyrosine [extracellular space] | several | - | (Slc7a6 or Slc7a9) and Slc3a2 | -
Y+LAT2 Utilized transport | l-histidine [cytosol] + sodium [extracellular space] + l-tryptophan [extracellular space] → l-tryptophan [cytosol] + sodium [cytosol] + l-histidine [extracellular space] | several | - | Slc7a6 and Slc3a2 | -
Amino Acid-Polyamine-Organocation (APC) TCDB:2.A.3.8.15 | l-leucine [cytosol] + l-histidine [extracellular space] → l-histidine [cytosol] + l-leucine [extracellular space] | several | - | (Slc7a6 or Slc7a9) and Slc3a2 | -
Y+LAT2 Utilized transport | l-histidine [cytosol] + sodium [extracellular space] + l-phenylalanine [extracellular space] → l-phenylalanine [cytosol] + sodium [cytosol] + l-histidine [extracellular space] | several | - | Slc7a6 and Slc3a2 | -
Amino Acid-Polyamine-Organocation (APC) TCDB:2.A.3.8.15 | l-proline [cytosol] + l-histidine [extracellular space] → l-histidine [cytosol] + l-proline [extracellular space] | several | - | (Slc7a6 or Slc7a9) and Slc3a2 | -
Y+LAT2 Utilized transport | l-histidine [cytosol] + sodium [extracellular space] + l-tyrosine [extracellular space] → l-tyrosine [cytosol] + sodium [cytosol] + l-histidine [extracellular space] | several | - | Slc7a6 and Slc3a2 | -
Amino Acid-Polyamine-Organocation (APC) TCDB:2.A.3.8.15 | l-valine [cytosol] + l-histidine [extracellular space] → l-histidine [cytosol] + l-valine [extracellular space] | several | - | (Slc7a6 or Slc7a9) and Slc3a2 | -
Y+LAT2 Utilized transport | l-histidine [cytosol] + l-leucine [extracellular space] + sodium [extracellular space] → l-leucine [cytosol] + sodium [cytosol] + l-histidine [extracellular space] | several | - | Slc7a6 and Slc3a2 | -
Amino Acid-Polyamine-Organocation (APC) TCDB:2.A.3.8.15 | l-threonine [cytosol] + l-histidine [extracellular space] → l-histidine [cytosol] + l-threonine [extracellular space] | several | - | (Slc7a6 or Slc7a9) and Slc3a2 | -
Y+LAT2 Utilized transport | l-histidine [cytosol] + sodium [extracellular space] + l-proline [extracellular space] → l-proline [cytosol] + sodium [cytosol] + l-histidine [extracellular space] | several | - | Slc7a6 and Slc3a2 | -
Amino Acid-Polyamine-Organocation (APC) TCDB:2.A.3.8.15 | l-homoserine [cytosol] + l-histidine [extracellular space] → l-histidine [cytosol] + l-homoserine [extracellular space] | several | - | (Slc7a6 or Slc7a9) and Slc3a2 | -
Y+LAT2 Utilized transport | l-histidine [cytosol] + sodium [extracellular space] + l-valine [extracellular space] → l-valine [cytosol] + sodium [cytosol] + l-histidine [extracellular space] | several | - | Slc7a6 and Slc3a2 | -
Amino Acid-Polyamine-Organocation (APC) TCDB:2.A.3.8.15 | l-isoleucine [cytosol] + l-histidine [extracellular space] → l-histidine [cytosol] + l-isoleucine [extracellular space] | several | - | (Slc7a6 or Slc7a9) and Slc3a2 | -
Y+LAT2 Utilized transport | l-histidine [cytosol] + sodium [extracellular space] + l-threonine [extracellular space] → l-threonine [cytosol] + sodium [cytosol] + l-histidine [extracellular space] | several | - | Slc7a6 and Slc3a2 | -
L-serine/L-threonine Na-dependent exchange (Ser-L in) | l-threonine [cytosol] + sodium [extracellular space] + l-serine [extracellular space] → l-serine [cytosol] + sodium [cytosol] + l-threonine [extracellular space] | several | - | Slc1a5 | -
L-serine/L-threonine Na-dependent exchange (Thr-L in) | l-serine [cytosol] + sodium [extracellular space] + l-threonine [extracellular space] → l-threonine [cytosol] + sodium [cytosol] + l-serine [extracellular space] | several | - | Slc1a5 | -
L-serine via sodium symport | sodium [extracellular space] + l-serine [extracellular space] → l-serine [cytosol] + sodium [cytosol] | several | - | Slc38a1 or Slc38a2 or Slc38a4 | -
Amino Acid-Polyamine-Organocation (APC) TCDB:2.A.3.8.1 | l-methionine [cytosol] + l-serine [extracellular space] ⇌ l-serine [cytosol] + l-methionine [extracellular space] | several | - | Slc7a5 | -
L-methionine transport in via sodium symport | sodium [extracellular space] + l-methionine [extracellular space] → l-methionine [cytosol] + sodium [cytosol] | several | - | Slc38a1 or Slc38a2 or Slc38a4 | -
Amino Acid-Polyamine-Organocation (APC) TCDB:2.A.3.8.1 | l-tryptophan [cytosol] + l-methionine [extracellular space] ⇌ l-methionine [cytosol] + l-tryptophan [extracellular space] | several | - | Slc7a5 | -
Amino Acid-Polyamine-Organocation (APC) TCDB:2.A.3.8.1 | l-tyrosine [cytosol] + l-methionine [extracellular space] ⇌ l-methionine [cytosol] + l-tyrosine [extracellular space] | several | - | Slc7a5 | -
Amino Acid-Polyamine-Organocation (APC) TCDB:2.A.3.8.1 | l-proline [cytosol] + l-methionine [extracellular space] ⇌ l-methionine [cytosol] + l-proline [extracellular space] | several | - | Slc7a5 | -
Amino Acid-Polyamine-Organocation (APC) TCDB:2.A.3.8.1 | l-valine [cytosol] + l-methionine [extracellular space] ⇌ l-methionine [cytosol] + l-valine [extracellular space] | several | - | Slc7a5 | -
Amino Acid-Polyamine-Organocation (APC) TCDB:2.A.3.8.1 | l-threonine [cytosol] + l-methionine [extracellular space] ⇌ l-methionine [cytosol] + l-threonine [extracellular space] | several | - | Slc7a5 | -
Y+LAT2 Utilized transport | l-methionine [cytosol] + sodium [extracellular space] + l-serine [extracellular space] → l-serine [cytosol] + sodium [cytosol] + l-methionine [extracellular space] | several | - | Slc7a6 and Slc3a2 | -
Y+LAT2 Utilized transport | l-serine [cytosol] + sodium [extracellular space] + l-methionine [extracellular space] → l-methionine [cytosol] + sodium [cytosol] + l-serine [extracellular space] | several | - | Slc7a6 and Slc3a2 | -
Y+LAT2 Utilized transport | l-methionine [cytosol] + sodium [extracellular space] + l-tryptophan [extracellular space] → l-tryptophan [cytosol] + sodium [cytosol] + l-methionine [extracellular space] | several | - | Slc7a6 and Slc3a2 | -
Y+LAT2 Utilized transport | l-tryptophan [cytosol] + sodium [extracellular space] + l-methionine [extracellular space] → l-methionine [cytosol] + sodium [cytosol] + l-tryptophan [extracellular space] | several | - | Slc7a6 and Slc3a2 | -
Y+LAT2 Utilized transport | l-methionine [cytosol] + sodium [extracellular space] + l-phenylalanine [extracellular space] → l-phenylalanine [cytosol] + sodium [cytosol] + l-methionine [extracellular space] | several | - | Slc7a6 and Slc3a2 | -
Y+LAT2 Utilized transport | l-phenylalanine [cytosol] + sodium [extracellular space] + l-methionine [extracellular space] → l-methionine [cytosol] + sodium [cytosol] + l-phenylalanine [extracellular space] | several | - | Slc7a6 and Slc3a2 | -
Y+LAT2 Utilized transport | l-methionine [cytosol] + sodium [extracellular space] + l-tyrosine [extracellular space] → l-tyrosine [cytosol] + sodium [cytosol] + l-methionine [extracellular space] | several | - | Slc7a6 and Slc3a2 | -
Y+LAT2 Utilized transport | l-tyrosine [cytosol] + sodium [extracellular space] + l-methionine [extracellular space] → l-methionine [cytosol] + sodium [cytosol] + l-tyrosine [extracellular space] | several | - | Slc7a6 and Slc3a2 | -
Y+LAT2 Utilized transport | l-methionine [cytosol] + l-leucine [extracellular space] + sodium [extracellular space] → l-leucine [cytosol] + sodium [cytosol] + l-methionine [extracellular space] | several | - | Slc7a6 and Slc3a2 | -
transport of L-Valine by LAT1 in association with 4F2hc, across the apical surface of the memebranes and Amino Acid-Polyamine-Organocation (APC) TCDB:2.A.3.8.1 | l-leucine [cytosol] + l-valine [extracellular space] ⇌ l-valine [cytosol] + l-leucine [extracellular space] | several | - | Slc7a5 and Slc3a2 | -
L-leucine transport in via sodium symport | l-leucine [extracellular space] + sodium [extracellular space] → l-leucine [cytosol] + sodium [cytosol] | several | - | Slc38a2 | -
Amino Acid-Polyamine-Organocation (APC) TCDB:2.A.3.8.1 | l-leucine [cytosol] + l-serine [extracellular space] ⇌ l-serine [cytosol] + l-leucine [extracellular space] | several | - | Slc7a5 | -
Amino Acid-Polyamine-Organocation (APC) TCDB:2.A.3.8.1 | l-leucine [cytosol] + l-tryptophan [extracellular space] ⇌ l-tryptophan [cytosol] + l-leucine [extracellular space] | several | - | Slc7a5 | -
Amino Acid-Polyamine-Organocation (Apc) Tcdb:2.A.3.8.1 | l-leucine [cytosol] + l-phenylalanine [extracellular space] ⇌ l-phenylalanine [cytosol] + l-leucine [extracellular space] | several | - | Slc7a5 | -
Amino Acid-Polyamine-Organocation (APC) TCDB:2.A.3.8.1 | l-leucine [cytosol] + l-tyrosine [extracellular space] ⇌ l-tyrosine [cytosol] + l-leucine [extracellular space] | several | - | Slc7a5 | -
Amino Acid-Polyamine-Organocation (APC) TCDB:2.A.3.8.1 | l-proline [cytosol] + l-leucine [extracellular space] ⇌ l-leucine [cytosol] + l-proline [extracellular space] | several | - | Slc7a5 and Slc3a2 | -
Amino Acid-Polyamine-Organocation (Apc) Tcdb:2.A.3.8.1 | l-valine [cytosol] + l-leucine [extracellular space] ⇌ l-leucine [cytosol] + l-valine [extracellular space] | several | - | Slc7a5 | -
Amino Acid-Polyamine-Organocation (APC) TCDB:2.A.3.8.1 | l-threonine [cytosol] + l-leucine [extracellular space] ⇌ l-leucine [cytosol] + l-threonine [extracellular space] | several | - | Slc7a5 and Slc3a2 | -
Y+LAT2 Utilized transport | l-leucine [cytosol] + sodium [extracellular space] + l-serine [extracellular space] → l-serine [cytosol] + l-leucine [extracellular space] + sodium [cytosol] | several | - | Slc7a6 and Slc3a2 | -
Y+LAT2 Utilized transport | l-serine [cytosol] + l-leucine [extracellular space] + sodium [extracellular space] → l-leucine [cytosol] + sodium [cytosol] + l-serine [extracellular space] | several | - | Slc7a6 and Slc3a2 | -
Y+LAT2 Utilized transport | l-leucine [cytosol] + sodium [extracellular space] + l-methionine [extracellular space] → l-methionine [cytosol] + l-leucine [extracellular space] + sodium [cytosol] | several | - | Slc7a6 and Slc3a2 | -
Y+LAT2 Utilized transport | l-tryptophan [cytosol] + l-leucine [extracellular space] + sodium [extracellular space] → l-leucine [cytosol] + sodium [cytosol] + l-tryptophan [extracellular space] | several | - | Slc7a6 and Slc3a2 | -
Y+LAT2 Utilized transport | l-leucine [cytosol] + sodium [extracellular space] + l-tryptophan [extracellular space] → l-tryptophan [cytosol] + l-leucine [extracellular space] + sodium [cytosol] | several | - | Slc7a6 and Slc3a2 | -
Y+LAT2 Utilized transport | l-phenylalanine [cytosol] + l-leucine [extracellular space] + sodium [extracellular space] → l-leucine [cytosol] + sodium [cytosol] + l-phenylalanine [extracellular space] | several | - | Slc7a6 and Slc3a2 | -
Y+LAT2 Utilized transport | l-leucine [cytosol] + sodium [extracellular space] + l-phenylalanine [extracellular space] → l-phenylalanine [cytosol] + l-leucine [extracellular space] + sodium [cytosol] | several | - | Slc7a6 and Slc3a2 | -
Y+LAT2 Utilized transport | l-tyrosine [cytosol] + l-leucine [extracellular space] + sodium [extracellular space] → l-leucine [cytosol] + sodium [cytosol] + l-tyrosine [extracellular space] | several | - | Slc7a6 and Slc3a2 | -
Y+LAT2 Utilized transport | l-leucine [cytosol] + sodium [extracellular space] + l-tyrosine [extracellular space] → l-tyrosine [cytosol] + l-leucine [extracellular space] + sodium [cytosol] | several | - | Slc7a6 and Slc3a2 | -
Y+LAT2 Utilized transport | l-proline [cytosol] + l-leucine [extracellular space] + sodium [extracellular space] → l-leucine [cytosol] + sodium [cytosol] + l-proline [extracellular space] | several | - | Slc7a6 and Slc3a2 | -
Y+LAT2 Utilized transport | l-leucine [cytosol] + sodium [extracellular space] + l-proline [extracellular space] → l-proline [cytosol] + l-leucine [extracellular space] + sodium [cytosol] | several | - | Slc7a6 and Slc3a2 | -
Y+LAT2 Utilized transport | l-valine [cytosol] + l-leucine [extracellular space] + sodium [extracellular space] → l-leucine [cytosol] + sodium [cytosol] + l-valine [extracellular space] | several | - | Slc7a6 and Slc3a2 | -
Y+LAT2 Utilized transport | l-leucine [cytosol] + sodium [extracellular space] + l-valine [extracellular space] → l-valine [cytosol] + l-leucine [extracellular space] + sodium [cytosol] | several | - | Slc7a6 and Slc3a2 | -
Y+LAT2 Utilized transport | l-threonine [cytosol] + l-leucine [extracellular space] + sodium [extracellular space] → l-leucine [cytosol] + sodium [cytosol] + l-threonine [extracellular space] | several | - | Slc7a6 and Slc3a2 | -
Y+LAT2 Utilized transport | l-leucine [cytosol] + sodium [extracellular space] + l-threonine [extracellular space] → l-threonine [cytosol] + l-leucine [extracellular space] + sodium [cytosol] | several | - | Slc7a6 and Slc3a2 | -
Y+LAT2 Utilized transport | l-isoleucine [cytosol] + l-leucine [extracellular space] + sodium [extracellular space] → l-leucine [cytosol] + sodium [cytosol] + l-isoleucine [extracellular space] | several | - | Slc7a6 and Slc3a2 | -
Y+LAT2 Utilized transport | l-serine [cytosol] + sodium [extracellular space] + l-isoleucine [extracellular space] → l-isoleucine [cytosol] + sodium [cytosol] + l-serine [extracellular space] | several | - | Slc7a6 and Slc3a2 | -
Y+LAT2 Utilized transport | l-isoleucine [cytosol] + sodium [extracellular space] + l-serine [extracellular space] → l-serine [cytosol] + sodium [cytosol] + l-isoleucine [extracellular space] | several | - | Slc7a6 and Slc3a2 | -
Y+LAT2 Utilized transport | l-methionine [cytosol] + sodium [extracellular space] + l-isoleucine [extracellular space] → l-isoleucine [cytosol] + sodium [cytosol] + l-methionine [extracellular space] | several | - | Slc7a6 and Slc3a2 | -
Y+LAT2 Utilized transport | l-isoleucine [cytosol] + sodium [extracellular space] + l-methionine [extracellular space] → l-methionine [cytosol] + sodium [cytosol] + l-isoleucine [extracellular space] | several | - | Slc7a6 and Slc3a2 | -
Y+LAT2 Utilized transport | l-tryptophan [cytosol] + sodium [extracellular space] + l-isoleucine [extracellular space] → l-isoleucine [cytosol] + sodium [cytosol] + l-tryptophan [extracellular space] | several | - | Slc7a6 and Slc3a2 | -
Y+LAT2 Utilized transport | l-isoleucine [cytosol] + sodium [extracellular space] + l-tryptophan [extracellular space] → l-tryptophan [cytosol] + sodium [cytosol] + l-isoleucine [extracellular space] | several | - | Slc7a6 and Slc3a2 | -
Y+LAT2 Utilized transport | l-phenylalanine [cytosol] + sodium [extracellular space] + l-isoleucine [extracellular space] → l-isoleucine [cytosol] + sodium [cytosol] + l-phenylalanine [extracellular space] | several | - | Slc7a6 and Slc3a2 | -
Y+LAT2 Utilized transport | l-isoleucine [cytosol] + sodium [extracellular space] + l-phenylalanine [extracellular space] → l-phenylalanine [cytosol] + sodium [cytosol] + l-isoleucine [extracellular space] | several | - | Slc7a6 and Slc3a2 | -
Y+LAT2 Utilized transport | l-tyrosine [cytosol] + sodium [extracellular space] + l-isoleucine [extracellular space] → l-isoleucine [cytosol] + sodium [cytosol] + l-tyrosine [extracellular space] | several | - | Slc7a6 and Slc3a2 | -
Y+LAT2 Utilized transport | l-isoleucine [cytosol] + sodium [extracellular space] + l-tyrosine [extracellular space] → l-tyrosine [cytosol] + sodium [cytosol] + l-isoleucine [extracellular space] | several | - | Slc7a6 and Slc3a2 | -
Y+LAT2 Utilized transport | l-leucine [cytosol] + sodium [extracellular space] + l-isoleucine [extracellular space] → l-isoleucine [cytosol] + l-leucine [extracellular space] + sodium [cytosol] | several | - | Slc7a6 and Slc3a2 | -
Y+LAT2 Utilized transport | l-isoleucine [cytosol] + sodium [extracellular space] + l-proline [extracellular space] → l-proline [cytosol] + sodium [cytosol] + l-isoleucine [extracellular space] | several | - | Slc7a6 and Slc3a2 | -
Y+LAT2 Utilized transport | l-proline [cytosol] + sodium [extracellular space] + l-isoleucine [extracellular space] → l-isoleucine [cytosol] + sodium [cytosol] + l-proline [extracellular space] | several | - | Slc7a6 and Slc3a2 | -
Y+LAT2 Utilized transport | l-isoleucine [cytosol] + sodium [extracellular space] + l-valine [extracellular space] → l-valine [cytosol] + sodium [cytosol] + l-isoleucine [extracellular space] | several | - | Slc7a6 and Slc3a2 | -
Y+LAT2 Utilized transport | l-valine [cytosol] + sodium [extracellular space] + l-isoleucine [extracellular space] → l-isoleucine [cytosol] + sodium [cytosol] + l-valine [extracellular space] | several | - | Slc7a6 and Slc3a2 | -
Y+LAT2 Utilized transport | l-isoleucine [cytosol] + sodium [extracellular space] + l-threonine [extracellular space] → l-threonine [cytosol] + sodium [cytosol] + l-isoleucine [extracellular space] | several | - | Slc7a6 and Slc3a2 | -
Y+LAT2 Utilized transport | l-threonine [cytosol] + sodium [extracellular space] + l-isoleucine [extracellular space] → l-isoleucine [cytosol] + sodium [cytosol] + l-threonine [extracellular space] | several | - | Slc7a6 and Slc3a2 | -
Amino Acid-Polyamine-Organocation (APC) TCDB:2.A.3.8.15 | l-isoleucine [cytosol] + l-lysinium(1+) [extracellular space] → l-lysinium(1+) [cytosol] + l-isoleucine [extracellular space] | several | - | (Slc7a6 or Slc7a9) and Slc3a2 | -
Y+LAT2 Utilized transport | l-lysinium(1+) [cytosol] + sodium [extracellular space] + l-isoleucine [extracellular space] → l-isoleucine [cytosol] + sodium [cytosol] + l-lysinium(1+) [extracellular space] | several | - | Slc7a6 and Slc3a2 | -
Amino Acid-Polyamine-Organocation (APC) TCDB:2.A.3.8.15 | l-isoleucine [cytosol] + l-argininium(1+) [extracellular space] → l-argininium(1+) [cytosol] + l-isoleucine [extracellular space] | several | - | (Slc7a6 or Slc7a9) and Slc3a2 | -
Y+LAT2 Utilized transport | ornithine [cytosol] + sodium [extracellular space] + l-isoleucine [extracellular space] → ornithine [extracellular space] + l-isoleucine [cytosol] + sodium [cytosol] | several | - | Slc7a6 and Slc3a2 | -
Amino Acid-Polyamine-Organocation (APC) TCDB:2.A.3.8.15 | ornithine [extracellular space] + l-isoleucine [cytosol] → ornithine [cytosol] + l-isoleucine [extracellular space] | several | - | (Slc7a6 or Slc7a9) and Slc3a2 | -
Y+LAT2 Utilized transport | l-histidine [cytosol] + sodium [extracellular space] + l-isoleucine [extracellular space] → l-isoleucine [cytosol] + sodium [cytosol] + l-histidine [extracellular space] | several | - | Slc7a6 and Slc3a2 | -
Y+LAT2 Utilized transport | l-citrulline [cytosol] + sodium [extracellular space] + l-isoleucine [extracellular space] → l-isoleucine [cytosol] + sodium [cytosol] + l-citrulline [extracellular space] | several | - | Slc7a6 and Slc3a2 | -
Y+LAT2 Utilized transport | ornithine [cytosol] + sodium [extracellular space] + l-serine [extracellular space] → ornithine [extracellular space] + l-serine [cytosol] + sodium [cytosol] | several | - | Slc7a6 and Slc3a2 | -
Amino Acid-Polyamine-Organocation (APC) TCDB:2.A.3.8.15 | ornithine [extracellular space] + l-serine [cytosol] → ornithine [cytosol] + l-serine [extracellular space] | several | - | (Slc7a6 or Slc7a9) and Slc3a2 | -
Y+LAT2 Utilized transport | ornithine [cytosol] + sodium [extracellular space] + l-methionine [extracellular space] → ornithine [extracellular space] + l-methionine [cytosol] + sodium [cytosol] | several | - | Slc7a6 and Slc3a2 | -
Y+LAT2 Utilized transport | l-methionine [cytosol] + sodium [extracellular space] + l-proline [extracellular space] → l-proline [cytosol] + sodium [cytosol] + l-methionine [extracellular space] | several | - | Slc7a6 and Slc3a2 | -
Y+LAT2 Utilized transport | l-proline [cytosol] + sodium [extracellular space] + l-methionine [extracellular space] → l-methionine [cytosol] + sodium [cytosol] + l-proline [extracellular space] | several | - | Slc7a6 and Slc3a2 | -
Y+LAT2 Utilized transport | l-methionine [cytosol] + sodium [extracellular space] + l-valine [extracellular space] → l-valine [cytosol] + sodium [cytosol] + l-methionine [extracellular space] | several | - | Slc7a6 and Slc3a2 | -
Y+LAT2 Utilized transport | l-valine [cytosol] + sodium [extracellular space] + l-methionine [extracellular space] → l-methionine [cytosol] + sodium [cytosol] + l-valine [extracellular space] | several | - | Slc7a6 and Slc3a2 | -
Y+LAT2 Utilized transport | l-methionine [cytosol] + sodium [extracellular space] + l-threonine [extracellular space] → l-threonine [cytosol] + sodium [cytosol] + l-methionine [extracellular space] | several | - | Slc7a6 and Slc3a2 | -
Y+LAT2 Utilized transport | l-threonine [cytosol] + sodium [extracellular space] + l-methionine [extracellular space] → l-methionine [cytosol] + sodium [cytosol] + l-threonine [extracellular space] | several | - | Slc7a6 and Slc3a2 | -
Amino Acid-Polyamine-Organocation (APC) TCDB:2.A.3.8.15 | ornithine [extracellular space] + l-methionine [cytosol] → ornithine [cytosol] + l-methionine [extracellular space] | several | - | (Slc7a6 or Slc7a9) and Slc3a2 | -
Y+LAT2 Utilized transport | ornithine [cytosol] + sodium [extracellular space] + l-tryptophan [extracellular space] → ornithine [extracellular space] + l-tryptophan [cytosol] + sodium [cytosol] | several | - | Slc7a6 and Slc3a2 | -
Amino Acid-Polyamine-Organocation (APC) TCDB:2.A.3.8.15 | ornithine [extracellular space] + l-tryptophan [cytosol] → ornithine [cytosol] + l-tryptophan [extracellular space] | several | - | (Slc7a6 or Slc7a9) and Slc3a2 | -
Y+LAT2 Utilized transport | ornithine [cytosol] + sodium [extracellular space] + l-phenylalanine [extracellular space] → ornithine [extracellular space] + l-phenylalanine [cytosol] + sodium [cytosol] | several | - | Slc7a6 and Slc3a2 | -
Amino Acid-Polyamine-Organocation (APC) TCDB:2.A.3.8.15 | ornithine [extracellular space] + l-phenylalanine [cytosol] → ornithine [cytosol] + l-phenylalanine [extracellular space] | several | - | (Slc7a6 or Slc7a9) and Slc3a2 | -
Y+LAT2 Utilized transport | ornithine [cytosol] + sodium [extracellular space] + l-tyrosine [extracellular space] → ornithine [extracellular space] + l-tyrosine [cytosol] + sodium [cytosol] | several | - | Slc7a6 and Slc3a2 | -
Amino Acid-Polyamine-Organocation (APC) TCDB:2.A.3.8.15 | ornithine [extracellular space] + l-tyrosine [cytosol] → ornithine [cytosol] + l-tyrosine [extracellular space] | several | - | (Slc7a6 or Slc7a9) and Slc3a2 | -
Y+LAT2 Utilized transport | ornithine [cytosol] + sodium [extracellular space] + l-proline [extracellular space] → ornithine [extracellular space] + l-proline [cytosol] + sodium [cytosol] | several | - | Slc7a6 and Slc3a2 | -
Amino Acid-Polyamine-Organocation (APC) TCDB:2.A.3.8.15 | ornithine [extracellular space] + l-proline [cytosol] → ornithine [cytosol] + l-proline [extracellular space] | several | - | (Slc7a6 or Slc7a9) and Slc3a2 | -
Y+LAT2 Utilized transport | ornithine [cytosol] + sodium [extracellular space] + l-valine [extracellular space] → ornithine [extracellular space] + l-valine [cytosol] + sodium [cytosol] | several | - | Slc7a6 and Slc3a2 | -
Amino Acid-Polyamine-Organocation (APC) TCDB:2.A.3.8.15 | ornithine [extracellular space] + l-valine [cytosol] → ornithine [cytosol] + l-valine [extracellular space] | several | - | (Slc7a6 or Slc7a9) and Slc3a2 | -
Y+LAT2 Utilized transport | ornithine [cytosol] + sodium [extracellular space] + l-threonine [extracellular space] → ornithine [extracellular space] + l-threonine [cytosol] + sodium [cytosol] | several | - | Slc7a6 and Slc3a2 | -
Amino Acid-Polyamine-Organocation (APC) TCDB:2.A.3.8.15 | ornithine [extracellular space] + l-threonine [cytosol] → ornithine [cytosol] + l-threonine [extracellular space] | several | - | (Slc7a6 or Slc7a9) and Slc3a2 | -
L-threonine via sodium symport | sodium [extracellular space] + l-threonine [extracellular space] → l-threonine [cytosol] + sodium [cytosol] | several | - | Slc38a1 or Slc38a2 or Slc38a4 | -
Amino Acid-Polyamine-Organocation (APC) TCDB:2.A.3.8.1 | l-threonine [cytosol] + l-serine [extracellular space] ⇌ l-serine [cytosol] + l-threonine [extracellular space] | several | - | Slc7a5 | -
Amino Acid-Polyamine-Organocation (APC) TCDB:2.A.3.8.1 | l-tryptophan [cytosol] + l-serine [extracellular space] ⇌ l-serine [cytosol] + l-tryptophan [extracellular space] | several | - | Slc7a5 | -
Amino Acid-Polyamine-Organocation (APC) TCDB:2.A.3.8.1 | l-tyrosine [cytosol] + l-serine [extracellular space] ⇌ l-serine [cytosol] + l-tyrosine [extracellular space] | several | - | Slc7a5 | -
Amino Acid-Polyamine-Organocation (APC) TCDB:2.A.3.8.1 | l-proline [cytosol] + l-serine [extracellular space] ⇌ l-serine [cytosol] + l-proline [extracellular space] | several | - | Slc7a5 | -